A KEGG organism pathway
Organism: Borreliella afzelii K78 (Prokaryotes > Bacteria > Spirochaetota > Borreliella)
The steps and any description are KEGG's general ones. This genome's genes are matched to them by orthology.

Reaction sequence 1:
Step 1: Acetyl-CoA <=> Acetyl phosphate. Acetyl-CoA + Orthophosphate <=> CoA + Acetyl phosphate (R00230, EC 2.3.1.8). Catalysed by phosphate acetyltransferase: pta (BAFK78_591).
Step 2: Acetyl phosphate <=> Acetate. ATP + Acetate <=> ADP + Acetyl phosphate (R00315, EC 2.7.2.1). Catalysed by acetate kinase: ackA (BAFK78_629).

Further reactions:
Phosphoenolpyruvate => Pyruvate. ATP + Pyruvate <=> ADP + Phosphoenolpyruvate (R00200, EC 2.7.1.40). Catalysed by pyruvate kinase: pyk (BAFK78_341).
Acetyl phosphate => Acetate. Acetyl phosphate + H2O <=> Acetate + Orthophosphate (R00317, EC 3.6.1.7). Catalysed by acylphosphatase: BAFK78_B001.
Acetyl-CoA => Acetoacetyl-CoA. 2 Acetyl-CoA <=> CoA + Acetoacetyl-CoA (R00238, EC 2.3.1.9). Catalysed by acetyl-CoA C-acetyltransferase: BAFK78_107.
Phosphoenolpyruvate => Pyruvate. Nucleoside triphosphate + Pyruvate <=> NDP + Phosphoenolpyruvate (R02320, EC 2.7.1.40). Catalysed by pyruvate kinase: pyk.
(S)-Lactate <=> Pyruvate. (S)-Lactate + NAD+ <=> Pyruvate + NADH + H+ (R00703, EC 1.1.1.27). Catalysed by L-lactate dehydrogenase: ldh (BAFK78_085).

This pathway is Pyruvate metabolism - Borreliella afzelii K78.
KEGG pathway bafe00620
Class: Metabolism > Carbohydrate metabolism

Modules complete in this genome:
Phosphate acetyltransferase-acetate kinase pathway, acetyl-CoA => acetate (M00579)
